The Consensus Genome-Scale Metabolic Model of Yeast (hongzhonglu/digital_cell_course): Transport [erm, lp]
Organism: Saccharomyces cerevisiae S288C
78 reactions.

1. laurate transport, ER membrane-lipid particle
   laurate [endoplasmic reticulum membrane] ⇌ laurate [lipid particle]

2. myristate transport, ER membrane-lipid particle
   myristate [endoplasmic reticulum membrane] ⇌ myristate [lipid particle]

3. lignoceric acid transport, ER membrane-lipid particle
   lignoceric acid [endoplasmic reticulum membrane] ⇌ lignoceric acid [lipid particle]

4. cerotic acid transport, ER membrane-lipid particle
   cerotic acid [endoplasmic reticulum membrane] ⇌ cerotic acid [lipid particle]

5. TAG (1-16:0, 2-16:1, 3-16:0) transport, ER membrane-lipid particle
   triglyceride (1-16:0, 2-16:1, 3-16:0) [endoplasmic reticulum membrane] ⇌ triglyceride (1-16:0, 2-16:1, 3-16:0) [lipid particle]

6. TAG (1-16:0, 2-16:1, 3-16:1) transport, ER membrane-lipid particle
   triglyceride (1-16:0, 2-16:1, 3-16:1) [endoplasmic reticulum membrane] ⇌ triglyceride (1-16:0, 2-16:1, 3-16:1) [lipid particle]

7. TAG (1-16:0, 2-16:1, 3-18:0) transport, ER membrane-lipid particle
   triglyceride (1-16:0, 2-16:1, 3-18:0) [endoplasmic reticulum membrane] ⇌ triglyceride (1-16:0, 2-16:1, 3-18:0) [lipid particle]

8. TAG (1-16:0, 2-16:1, 3-18:1) transport, ER membrane-lipid particle
   triglyceride (1-16:0, 2-16:1, 3-18:1) [endoplasmic reticulum membrane] ⇌ triglyceride (1-16:0, 2-16:1, 3-18:1) [lipid particle]

9. TAG (1-16:1, 2-16:1, 3-16:0) transport, ER membrane-lipid particle
   triglyceride (1-16:1, 2-16:1, 3-16:0) [endoplasmic reticulum membrane] ⇌ triglyceride (1-16:1, 2-16:1, 3-16:0) [lipid particle]

10. TAG (1-16:1, 2-16:1, 3-16:1) transport, ER membrane-lipid particle
   triglyceride (1-16:1, 2-16:1, 3-16:1) [endoplasmic reticulum membrane] ⇌ triglyceride (1-16:1, 2-16:1, 3-16:1) [lipid particle]

11. TAG (1-16:1, 2-16:1, 3-18:0) transport, ER membrane-lipid particle
   triglyceride (1-16:1, 2-16:1, 3-18:0) [endoplasmic reticulum membrane] ⇌ triglyceride (1-16:1, 2-16:1, 3-18:0) [lipid particle]

12. TAG (1-16:1, 2-16:1, 3-18:1) transport, ER membrane-lipid particle
   triglyceride (1-16:1, 2-16:1, 3-18:1) [endoplasmic reticulum membrane] ⇌ triglyceride (1-16:1, 2-16:1, 3-18:1) [lipid particle]

13. TAG (1-18:0, 2-16:1, 3-16:0) transport, ER membrane-lipid particle
   triglyceride (1-18:0, 2-16:1, 3-16:0) [endoplasmic reticulum membrane] ⇌ triglyceride (1-18:0, 2-16:1, 3-16:0) [lipid particle]

14. TAG (1-18:0, 2-16:1, 3-16:1) transport, ER membrane-lipid particle
   triglyceride (1-18:0, 2-16:1, 3-16:1) [endoplasmic reticulum membrane] ⇌ triglyceride (1-18:0, 2-16:1, 3-16:1) [lipid particle]

15. TAG (1-18:0, 2-16:1, 3-18:0) transport, ER membrane-lipid particle
   triglyceride (1-18:0, 2-16:1, 3-18:0) [endoplasmic reticulum membrane] ⇌ triglyceride (1-18:0, 2-16:1, 3-18:0) [lipid particle]

16. TAG (1-18:0, 2-16:1, 3-18:1) transport, ER membrane-lipid particle
   triglyceride (1-18:0, 2-16:1, 3-18:1) [endoplasmic reticulum membrane] ⇌ triglyceride (1-18:0, 2-16:1, 3-18:1) [lipid particle]

17. TAG (1-18:1, 2-16:1, 3-16:0) transport, ER membrane-lipid particle
   triglyceride (1-18:1, 2-16:1, 3-16:0) [endoplasmic reticulum membrane] ⇌ triglyceride (1-18:1, 2-16:1, 3-16:0) [lipid particle]

18. TAG (1-18:1, 2-16:1, 3-16:1) transport, ER membrane-lipid particle
   triglyceride (1-18:1, 2-16:1, 3-16:1) [endoplasmic reticulum membrane] ⇌ triglyceride (1-18:1, 2-16:1, 3-16:1) [lipid particle]

19. TAG (1-18:1, 2-16:1, 3-18:0) transport, ER membrane-lipid particle
   triglyceride (1-18:1, 2-16:1, 3-18:0) [endoplasmic reticulum membrane] ⇌ triglyceride (1-18:1, 2-16:1, 3-18:0) [lipid particle]

20. TAG (1-18:1, 2-16:1, 3-18:1) transport, ER membrane-lipid particle
   triglyceride (1-18:1, 2-16:1, 3-18:1) [endoplasmic reticulum membrane] ⇌ triglyceride (1-18:1, 2-16:1, 3-18:1) [lipid particle]

21. TAG (1-16:0, 2-18:1, 3-16:0) transport, ER membrane-lipid particle
   triglyceride (1-16:0, 2-18:1, 3-16:0) [endoplasmic reticulum membrane] ⇌ triglyceride (1-16:0, 2-18:1, 3-16:0) [lipid particle]

22. TAG (1-16:0, 2-18:1, 3-16:1) transport, ER membrane-lipid particle
   triglyceride (1-16:0, 2-18:1, 3-16:1) [endoplasmic reticulum membrane] ⇌ triglyceride (1-16:0, 2-18:1, 3-16:1) [lipid particle]

23. TAG (1-16:0, 2-18:1, 3-18:0) transport, ER membrane-lipid particle
   triglyceride (1-16:0, 2-18:1, 3-18:0) [endoplasmic reticulum membrane] ⇌ triglyceride (1-16:0, 2-18:1, 3-18:0) [lipid particle]

24. TAG (1-16:0, 2-18:1, 3-18:1) transport, ER membrane-lipid particle
   triglyceride (1-16:0, 2-18:1, 3-18:1) [endoplasmic reticulum membrane] ⇌ triglyceride (1-16:0, 2-18:1, 3-18:1) [lipid particle]

25. TAG (1-16:1, 2-18:1, 3-16:0) transport, ER membrane-lipid particle
   triglyceride (1-16:1, 2-18:1, 3-16:0) [endoplasmic reticulum membrane] ⇌ triglyceride (1-16:1, 2-18:1, 3-16:0) [lipid particle]

26. TAG (1-16:1, 2-18:1, 3-16:1) transport, ER membrane-lipid particle
   triglyceride (1-16:1, 2-18:1, 3-16:1) [endoplasmic reticulum membrane] ⇌ triglyceride (1-16:1, 2-18:1, 3-16:1) [lipid particle]

27. TAG (1-16:1, 2-18:1, 3-18:0) transport, ER membrane-lipid particle
   triglyceride (1-16:1, 2-18:1, 3-18:0) [endoplasmic reticulum membrane] ⇌ triglyceride (1-16:1, 2-18:1, 3-18:0) [lipid particle]

28. TAG (1-16:1, 2-18:1, 3-18:1) transport, ER membrane-lipid particle
   triglyceride (1-16:1, 2-18:1, 3-18:1) [endoplasmic reticulum membrane] ⇌ triglyceride (1-16:1, 2-18:1, 3-18:1) [lipid particle]

29. TAG (1-18:0, 2-18:1, 3-16:0) transport, ER membrane-lipid particle
   triglyceride (1-18:0, 2-18:1, 3-16:0) [endoplasmic reticulum membrane] ⇌ triglyceride (1-18:0, 2-18:1, 3-16:0) [lipid particle]

30. TAG (1-18:0, 2-18:1, 3-16:1) transport, ER membrane-lipid particle
   triglyceride (1-18:0, 2-18:1, 3-16:1) [endoplasmic reticulum membrane] ⇌ triglyceride (1-18:0, 2-18:1, 3-16:1) [lipid particle]

31. TAG (1-18:0, 2-18:1, 3-18:0) transport, ER membrane-lipid particle
   triglyceride (1-18:0, 2-18:1, 3-18:0) [endoplasmic reticulum membrane] ⇌ triglyceride (1-18:0, 2-18:1, 3-18:0) [lipid particle]

32. TAG (1-18:0, 2-18:1, 3-18:1) transport, ER membrane-lipid particle
   triglyceride (1-18:0, 2-18:1, 3-18:1) [endoplasmic reticulum membrane] ⇌ triglyceride (1-18:0, 2-18:1, 3-18:1) [lipid particle]

33. TAG (1-18:1, 2-18:1, 3-16:0) transport, ER membrane-lipid particle
   triglyceride (1-18:1, 2-18:1, 3-16:0) [endoplasmic reticulum membrane] ⇌ triglyceride (1-18:1, 2-18:1, 3-16:0) [lipid particle]

34. TAG (1-18:1, 2-18:1, 3-16:1) transport, ER membrane-lipid particle
   triglyceride (1-18:1, 2-18:1, 3-16:1) [endoplasmic reticulum membrane] ⇌ triglyceride (1-18:1, 2-18:1, 3-16:1) [lipid particle]

35. TAG (1-18:1, 2-18:1, 3-18:0) transport, ER membrane-lipid particle
   triglyceride (1-18:1, 2-18:1, 3-18:0) [endoplasmic reticulum membrane] ⇌ triglyceride (1-18:1, 2-18:1, 3-18:0) [lipid particle]

36. TAG (1-18:1, 2-18:1, 3-18:1) transport, ER membrane-lipid particle
   triglyceride (1-18:1, 2-18:1, 3-18:1) [endoplasmic reticulum membrane] ⇌ triglyceride (1-18:1, 2-18:1, 3-18:1) [lipid particle]

37. episterol transport, ER membrane-lipid particle
   episterol [endoplasmic reticulum membrane] ⇌ episterol [lipid particle]

38. fecosterol transport, ER membrane-lipid particle
   fecosterol [endoplasmic reticulum membrane] ⇌ fecosterol [lipid particle]

39. lanosterol transport, ER membrane-lipid particle
   lanosterol [endoplasmic reticulum membrane] ⇌ lanosterol [lipid particle]

40. zymosterol transport, ER membrane-lipid particle
   zymosterol [endoplasmic reticulum membrane] ⇌ zymosterol [lipid particle]

41. ergosteryl palmitoleate transport, ER membrane-lipid particle
   ergosteryl palmitoleate [endoplasmic reticulum membrane] ⇌ ergosteryl palmitoleate [lipid particle]

42. ergosteryl oleate transport, ER membrane-lipid particle
   ergosteryl oleate [endoplasmic reticulum membrane] ⇌ ergosteryl oleate [lipid particle]

43. episteryl palmitoleate transport, ER membrane-lipid particle
   episteryl palmitoleate [endoplasmic reticulum membrane] ⇌ episteryl palmitoleate [lipid particle]

44. episteryl oleate transport, ER membrane-lipid particle
   episteryl oleate [endoplasmic reticulum membrane] ⇌ episteryl oleate [lipid particle]

45. fecosteryl palmitoleate transport, ER membrane-lipid particle
   fecosteryl palmitoleate [endoplasmic reticulum membrane] ⇌ fecosteryl palmitoleate [lipid particle]

46. fecosteryl oleate transport, ER membrane-lipid particle
   fecosteryl oleate [endoplasmic reticulum membrane] ⇌ fecosteryl oleate [lipid particle]

47. lanosteryl palmitoleate transport, ER membrane-lipid particle
   lanosteryl palmitoleate [endoplasmic reticulum membrane] ⇌ lanosteryl palmitoleate [lipid particle]

48. lanosteryl oleate transport, ER membrane-lipid particle
   lanosteryl oleate [endoplasmic reticulum membrane] ⇌ lanosteryl oleate [lipid particle]

49. zymosteryl palmitoleate transport, ER membrane-lipid particle
   zymosteryl palmitoleate [endoplasmic reticulum membrane] ⇌ zymosteryl palmitoleate [lipid particle]

50. zymosteryl oleate transport, ER membrane-lipid particle
   zymosteryl oleate [endoplasmic reticulum membrane] ⇌ zymosteryl oleate [lipid particle]

51. phosphatidylcholine (1-16:0, 2-16:1) transport, ER membrane-lipid particle
   phosphatidylcholine (1-16:0, 2-16:1) [endoplasmic reticulum membrane] ⇌ phosphatidylcholine (1-16:0, 2-16:1) [lipid particle]

52. phosphatidylcholine (1-16:1, 2-16:1) transport, ER membrane-lipid particle
   phosphatidylcholine (1-16:1, 2-16:1) [endoplasmic reticulum membrane] ⇌ phosphatidylcholine (1-16:1, 2-16:1) [lipid particle]

53. phosphatidylcholine (1-18:0, 2-16:1) transport, ER membrane-lipid particle
   phosphatidylcholine (1-18:0, 2-16:1) [endoplasmic reticulum membrane] ⇌ phosphatidylcholine (1-18:0, 2-16:1) [lipid particle]

54. phosphatidylcholine (1-18:1, 2-16:1) transport, ER membrane-lipid particle
   phosphatidylcholine (1-18:1, 2-16:1) [endoplasmic reticulum membrane] ⇌ phosphatidylcholine (1-18:1, 2-16:1) [lipid particle]

55. phosphatidylcholine (1-16:0, 2-18:1) transport, ER membrane-lipid particle
   phosphatidylcholine (1-16:0, 2-18:1) [endoplasmic reticulum membrane] ⇌ phosphatidylcholine (1-16:0, 2-18:1) [lipid particle]

56. phosphatidylcholine (1-16:1, 2-18:1) transport, ER membrane-lipid particle
   phosphatidylcholine (1-16:1, 2-18:1) [endoplasmic reticulum membrane] ⇌ phosphatidylcholine (1-16:1, 2-18:1) [lipid particle]

57. phosphatidylcholine (1-18:0, 2-18:1) transport, ER membrane-lipid particle
   phosphatidylcholine (1-18:0, 2-18:1) [endoplasmic reticulum membrane] ⇌ phosphatidylcholine (1-18:0, 2-18:1) [lipid particle]

58. phosphatidylcholine (1-18:1, 2-18:1) transport, ER membrane-lipid particle
   phosphatidylcholine (1-18:1, 2-18:1) [endoplasmic reticulum membrane] ⇌ phosphatidylcholine (1-18:1, 2-18:1) [lipid particle]

59. phosphatidylethanolamine (1-16:0, 2-16:1) transport, ER membrane-lipid particle
   phosphatidylethanolamine (1-16:0, 2-16:1) [endoplasmic reticulum membrane] ⇌ phosphatidylethanolamine (1-16:0, 2-16:1) [lipid particle]

60. phosphatidylethanolamine (1-16:1, 2-16:1) transport, ER membrane-lipid particle
   phosphatidylethanolamine (1-16:1, 2-16:1) [endoplasmic reticulum membrane] ⇌ phosphatidylethanolamine (1-16:1, 2-16:1) [lipid particle]

61. phosphatidylethanolamine (1-18:0, 2-16:1) transport, ER membrane-lipid particle
   phosphatidylethanolamine (1-18:0, 2-16:1) [endoplasmic reticulum membrane] ⇌ phosphatidylethanolamine (1-18:0, 2-16:1) [lipid particle]

62. phosphatidylethanolamine (1-18:1, 2-16:1) transport, ER membrane-lipid particle
   phosphatidylethanolamine (1-18:1, 2-16:1) [endoplasmic reticulum membrane] ⇌ phosphatidylethanolamine (1-18:1, 2-16:1) [lipid particle]

63. phosphatidylethanolamine (1-16:0, 2-18:1) transport, ER membrane-lipid particle
   phosphatidylethanolamine (1-16:0, 2-18:1) [endoplasmic reticulum membrane] ⇌ phosphatidylethanolamine (1-16:0, 2-18:1) [lipid particle]

64. phosphatidylethanolamine (1-16:1, 2-18:1) transport, ER membrane-lipid particle
   phosphatidylethanolamine (1-16:1, 2-18:1) [endoplasmic reticulum membrane] ⇌ phosphatidylethanolamine (1-16:1, 2-18:1) [lipid particle]

65. phosphatidylethanolamine (1-18:0, 2-18:1) transport, ER membrane-lipid particle
   phosphatidylethanolamine (1-18:0, 2-18:1) [endoplasmic reticulum membrane] ⇌ phosphatidylethanolamine (1-18:0, 2-18:1) [lipid particle]

66. phosphatidylethanolamine (1-18:1, 2-18:1) transport, ER membrane-lipid particle
   phosphatidylethanolamine (1-18:1, 2-18:1) [endoplasmic reticulum membrane] ⇌ phosphatidylethanolamine (1-18:1, 2-18:1) [lipid particle]

67. 1-acylglycerophosphocholine (16:0) transport, ER membrane-lipid particle
   1-acylglycerophosphocholine (16:0) [endoplasmic reticulum membrane] ⇌ 1-acylglycerophosphocholine (16:0) [lipid particle]

68. 1-acylglycerophosphocholine (16:1) transport, ER membrane-lipid particle
   1-acylglycerophosphocholine (16:1) [endoplasmic reticulum membrane] ⇌ 1-acylglycerophosphocholine (16:1) [lipid particle]

69. 1-acylglycerophosphocholine (18:0) transport, ER membrane-lipid particle
   1-acylglycerophosphocholine (18:0) [endoplasmic reticulum membrane] ⇌ 1-acylglycerophosphocholine (18:0) [lipid particle]

70. 1-acylglycerophosphocholine (18:1) transport, ER membrane-lipid particle
   1-acylglycerophosphocholine (18:1) [endoplasmic reticulum membrane] ⇌ 1-acylglycerophosphocholine (18:1) [lipid particle]

71. 1-acylglycerophosphoethanolamine (16:0) transport, ER membrane-lipid particle
   1-acylglycerophosphoethanolamine (16:0) [endoplasmic reticulum membrane] ⇌ 1-acylglycerophosphoethanolamine (16:0) [lipid particle]

72. 1-acylglycerophosphoethanolamine (16:1) transport, ER membrane-lipid particle
   1-acylglycerophosphoethanolamine (16:1) [endoplasmic reticulum membrane] ⇌ 1-acylglycerophosphoethanolamine (16:1) [lipid particle]

73. 1-acylglycerophosphoethanolamine (18:0) transport, ER membrane-lipid particle
   1-acylglycerophosphoethanolamine (18:0) [endoplasmic reticulum membrane] ⇌ 1-acylglycerophosphoethanolamine (18:0) [lipid particle]

74. 1-acylglycerophosphoethanolamine (18:1) transport, ER membrane-lipid particle
   1-acylglycerophosphoethanolamine (18:1) [endoplasmic reticulum membrane] ⇌ 1-acylglycerophosphoethanolamine (18:1) [lipid particle]

75. phosphatidate (1-16:0, 2-18:1) transport, lipid particle-ER membrane
   phosphatidate (1-16:0, 2-18:1) [lipid particle] ⇌ phosphatidate (1-16:0, 2-18:1) [endoplasmic reticulum membrane]

76. phosphatidate (1-16:1, 2-18:1) transport, lipid particle-ER membrane
   phosphatidate (1-16:1, 2-18:1) [lipid particle] ⇌ phosphatidate (1-16:1, 2-18:1) [endoplasmic reticulum membrane]

77. phosphatidate (1-18:0, 2-18:1) transport, lipid particle-ER membrane
   phosphatidate (1-18:0, 2-18:1) [lipid particle] ⇌ phosphatidate (1-18:0, 2-18:1) [endoplasmic reticulum membrane]

78. phosphatidate (1-18:1, 2-18:1) transport, lipid particle-ER membrane
   phosphatidate (1-18:1, 2-18:1) [lipid particle] ⇌ phosphatidate (1-18:1, 2-18:1) [endoplasmic reticulum membrane]